Cardiolipin Biosynthesis CL(11:0/17:0/i-17:0/i-17:0) (SMP0185034)

Organism: Homo sapiens
Category: Metabolite Pathway / Metabolic

Description
Cardiolipin (CL) is an important component of the inner mitochondrial membrane where it constitutes about 20% of the total lipid composition. It is essential for the optimal function of numerous enzymes that are involved in mitochondrial energy metabolism (Wikipedia). Cardiolipin biosynthesis occurs mainly in the mitochondria, but there also exists an alternative synthesis route for CDP-diacylglycerol that takes place in the endoplasmic reticulum. This second route may supplement this pathway. All membrane-localized enzymes are coloured dark green in the image. First, dihydroxyacetone phosphate (or glycerone phosphate) from glycolysis is used by the cytosolic enzyme glycerol-3-phosphate dehydrogenase [NAD(+)] to synthesize sn-glycerol 3-phosphate. Second, the mitochondrial outer membrane enzyme glycerol-3-phosphate acyltransferase esterifies an acyl-group to the sn-1 position of sn-glycerol 3-phosphate to form 1-acyl-sn-glycerol 3-phosphate (lysophosphatidic acid or LPA). Third, the enzyme 1-acyl-sn-glycerol-3-phosphate acyltransferase converts LPA into phosphatidic acid (PA or 1,2-diacyl-sn-glycerol 3-phosphate) by esterifying an acyl-group to the sn-2 position of the glycerol backbone. PA is then transferred to the inner mitochondrial membrane to continue cardiolipin synthesis. Fourth, magnesium-dependent phosphatidate cytidylyltransferase catalyzes the conversion of PA into CDP-diacylglycerol. Fifth, CDP-diacylglycerol--glycerol-3-phosphate 3-phosphatidyltransferase synthesizes phosphatidylglycerophosphate (PGP). Sixth, phosphatidylglycerophosphatase and protein-tyrosine phosphatase dephosphorylates PGP to form phosphatidylglycerol (PG). Last, cardiolipin synthase catalyzes the synthesis of cardiolipin by transferring a phosphatidyl group from a second CDP-diacylglycerol to PG. It requires a divalent metal cation cofactor.

Proteins
Glycerol-3-phosphate dehydrogenase [NAD(+)], cytoplasmic (GPD1, P21695); 1-Acyl-sn-glycerol-3-phosphate acyltransferase epsilon (AGPAT5, Q9NUQ2); Phosphatidate cytidylyltransferase 2 (CDS2, O95674); CDP-diacylglycerol--glycerol-3-phosphate 3-phosphatidyltransferase, mitochondrial (PGS1, Q32NB8); Phosphatidylglycerophosphatase and protein-tyrosine phosphatase 1 (PTPMT1, Q8WUK0); Cardiolipin synthase (CRLS1, Q9UJA2); Glycerol-3-phosphate acyltransferase

Genes in the diagram
GPAM

Metabolites
CDP-DG(i-17:0/i-17:0); Coenzyme A; Cytidine monophosphate; Cytidine triphosphate; Dihydroxyacetone phosphate; Glycerol 3-phosphate; Heptadecanoyl-CoA; Hydrogen Ion; NAD; NADH; PG(16:0/16:0); Phosphate; Pyrophosphate; Undecanoyl-CoA; Water

Reactions among these elements
1. Dihydroxyacetone phosphate + NADH => Glycerol 3-phosphate + NAD; catalysed by Glycerol-3-phosphate dehydrogenase [NAD(+)], cytoplasmic (GPD1)

References
PMID 16678169, PMID 21173190, PMID 22409430, PMID 16460752, PMID 24549054, PMID 7772607, PMID 14702039, PMID 17974005